OptFlux repository model iAF1260: Transport  Inner Membrane (part 1 of 2)
Organism: Escherichia coli str. K-12 substr. MG1655
307 reactions and 232 genes.

reaction | equation | compartment | EC | gene rule | PMID
12DGR120tipp: 1 2 diacylglycerol transport via flipping periplasm to cytoplasm n C120 | 1 2 Diacyl sn glycerol didodecanoyl n C120 [periplasm] => 1 2 Diacyl sn glycerol didodecanoyl n C120 [cytosol] | several | - | - | -
12DGR140tipp: 1 2 diacylglycerol transport via flipping periplasm to cytoplasm n C140 | 1 2 Diacyl sn glycerol ditetradecanoyl n C140 [periplasm] => 1 2 Diacyl sn glycerol ditetradecanoyl n C140 [cytosol] | several | - | - | -
12DGR141tipp: 1 2 diacylglycerol transport via flipping periplasm to cytoplasm n C141 | 1 2 Diacyl sn glycerol ditetradec 7 enoyl n C141 [periplasm] => 1 2 Diacyl sn glycerol ditetradec 7 enoyl n C141 [cytosol] | several | - | - | -
12DGR160tipp: 1 2 diacylglycerol transport via flipping periplasm to cytoplasm n C160 | 1 2 Diacyl sn glycerol dihexadecanoyl n C160 [periplasm] => 1 2 Diacyl sn glycerol dihexadecanoyl n C160 [cytosol] | several | - | - | -
12DGR161tipp: 1 2 diacylglycerol transport via flipping periplasm to cytoplasm n C161 | 1 2 Diacyl sn glycerol dihexadec 9 enoyl n C161 [periplasm] => 1 2 Diacyl sn glycerol dihexadec 9 enoyl n C161 [cytosol] | several | - | - | -
12DGR180tipp: 1 2 diacylglycerol transport via flipping periplasm to cytoplasm n C180 | 1 2 Diacyl sn glycerol dioctadecanoyl n C180 [periplasm] => 1 2 Diacyl sn glycerol dioctadecanoyl n C180 [cytosol] | several | - | - | -
12DGR181tipp: 1 2 diacylglycerol transport via flipping periplasm to cytoplasm n C181 | 1 2 Diacyl sn glycerol dioctadec 11 enoyl n C181 [periplasm] => 1 2 Diacyl sn glycerol dioctadec 11 enoyl n C181 [cytosol] | several | - | - | -
12PPDRtpp: R Propane 1 2 diol facilitated transport periplasm | R Propane 1 2 diol [periplasm] <=> R Propane 1 2 diol [cytosol] | several | - | - | -
12PPDStpp: S Propane 1 2 diol facilitated transport periplasm | S Propane 1 2 diol [periplasm] <=> S Propane 1 2 diol [cytosol] | several | - | - | -
14GLUCANabcpp: 1 4 alpha D glucan transport via ABC system periplasm | ATP [cytosol] + H2O [cytosol] + 1 4 alpha D glucan [periplasm] => 1 4 alpha D glucan [cytosol] + ADP [cytosol] + H [cytosol] + Phosphate [cytosol] | several | - | malE [b4034] and malF [b4033] and malG [b4032] and malK [b4035] | -
23DAPPAt2pp: 2 3 diaminopropionate transport in via proton symport | 2 3 diaminopropionate [periplasm] + H [periplasm] => 2 3 diaminopropionate [cytosol] + H [cytosol] | several | - | - | -
2AGPA120tipp: 2 Acyl sn glycero 3 phosphatidate n C120 transporter via facilitated diffusion periplasm | 2 dodecanoyl sn glycerol 3 phosphate [periplasm] => 2 dodecanoyl sn glycerol 3 phosphate [cytosol] | several | - | lplT [b2835] | -
2AGPA140tipp: 2 Acyl sn glycero 3 phosphatidate n C140 transporter via facilitated diffusion periplasm | 2 tetradecanoyl sn glycerol 3 phosphate [periplasm] => 2 tetradecanoyl sn glycerol 3 phosphate [cytosol] | several | - | lplT [b2835] | -
2AGPA141tipp: 2 Acyl sn glycero 3 phosphatidate n C141 transporter via facilitated diffusion periplasm | 2 tetradec 7 enoyl sn glycerol 3 phosphate [periplasm] => 2 tetradec 7 enoyl sn glycerol 3 phosphate [cytosol] | several | - | lplT [b2835] | -
2AGPA160tipp: 2 Acyl sn glycero 3 phosphatidate n C160 transporter via facilitated diffusion periplasm | 2 hexadecanoyl sn glycerol 3 phosphate [periplasm] => 2 hexadecanoyl sn glycerol 3 phosphate [cytosol] | several | - | lplT [b2835] | -
2AGPA161tipp: 2 Acyl sn glycero 3 phosphatidate n C161 transporter via facilitated diffusion periplasm | 2 hexadec 9 enoyl sn glycerol 3 phosphate [periplasm] => 2 hexadec 9 enoyl sn glycerol 3 phosphate [cytosol] | several | - | lplT [b2835] | -
2AGPA180tipp: 2 Acyl sn glycero 3 phosphatidate n C180 transporter via facilitated diffusion periplasm | 2 octadecanoyl sn glycerol 3 phosphate [periplasm] => 2 octadecanoyl sn glycerol 3 phosphate [cytosol] | several | - | lplT [b2835] | -
2AGPA181tipp: 2 Acyl sn glycero 3 phosphatidate n C181 transporter via facilitated diffusion periplasm | 2 octadec 11 enoyl sn glycerol 3 phosphate [periplasm] => 2 octadec 11 enoyl sn glycerol 3 phosphate [cytosol] | several | - | lplT [b2835] | -
2AGPE120tipp: 2 Acyl sn glycero 3 phosphoethanolamine n C120 transporter via facilitated diffusion periplasm | 2 Acyl sn glycero 3 phosphoethanolamine n C120 [periplasm] => 2 Acyl sn glycero 3 phosphoethanolamine n C120 [cytosol] | several | - | lplT [b2835] | -
2AGPE140tipp: 2 Acyl sn glycero 3 phosphoethanolamine n C140 transporter via facilitated diffusion periplasm | 2 Acyl sn glycero 3 phosphoethanolamine n C140 [periplasm] => 2 Acyl sn glycero 3 phosphoethanolamine n C140 [cytosol] | several | - | lplT [b2835] | -
2AGPE141tipp: 2 Acyl sn glycero 3 phosphoethanolamine n C141 transporter via facilitated diffusion periplasm | 2 Acyl sn glycero 3 phosphoethanolamine n C141 [periplasm] => 2 Acyl sn glycero 3 phosphoethanolamine n C141 [cytosol] | several | - | lplT [b2835] | -
2AGPE160tipp: 2 Acyl sn glycero 3 phosphoethanolamine n C160 transporter via facilitated diffusion periplasm | 2 Acyl sn glycero 3 phosphoethanolamine n C160 [periplasm] => 2 Acyl sn glycero 3 phosphoethanolamine n C160 [cytosol] | several | - | lplT [b2835] | -
2AGPE161tipp: 2 Acyl sn glycero 3 phosphoethanolamine n C161 transporter via facilitated diffusion periplasm | 2 Acyl sn glycero 3 phosphoethanolamine n C161 [periplasm] => 2 Acyl sn glycero 3 phosphoethanolamine n C161 [cytosol] | several | - | lplT [b2835] | -
2AGPE180tipp: 2 Acyl sn glycero 3 phosphoethanolamine n C180 transporter via facilitated diffusion periplasm | 2 Acyl sn glycero 3 phosphoethanolamine n C180 [periplasm] => 2 Acyl sn glycero 3 phosphoethanolamine n C180 [cytosol] | several | - | lplT [b2835] | -
2AGPE181tipp: 2 Acyl sn glycero 3 phosphoethanolamine n C181 transporter via facilitated diffusion periplasm | 2 Acyl sn glycero 3 phosphoethanolamine n C181 [periplasm] => 2 Acyl sn glycero 3 phosphoethanolamine n C181 [cytosol] | several | - | lplT [b2835] | -
2AGPG120tipp: 2 Acyl sn glycero 3 phosphoglycerol n C120 transporter via facilitated diffusion periplasm | 2 Acyl sn glycero 3 phosphoglycerol n C120 [periplasm] => 2 Acyl sn glycero 3 phosphoglycerol n C120 [cytosol] | several | - | lplT [b2835] | -
2AGPG140tipp: 2 Acyl sn glycero 3 phosphoglycerol n C140 transporter via facilitated diffusion periplasm | 2 Acyl sn glycero 3 phosphoglycerol n C140 [periplasm] => 2 Acyl sn glycero 3 phosphoglycerol n C140 [cytosol] | several | - | lplT [b2835] | -
2AGPG141tipp: 2 Acyl sn glycero 3 phosphoglycerol n C141 transporter via facilitated diffusion periplasm | 2 Acyl sn glycero 3 phosphoglycerol n C141 [periplasm] => 2 Acyl sn glycero 3 phosphoglycerol n C141 [cytosol] | several | - | lplT [b2835] | -
2AGPG160tipp: 2 Acyl sn glycero 3 phosphoglycerol n C160 transporter via facilitated diffusion periplasm | 2 Acyl sn glycero 3 phosphoglycerol n C160 [periplasm] => 2 Acyl sn glycero 3 phosphoglycerol n C160 [cytosol] | several | - | lplT [b2835] | -
2AGPG161tipp: 2 Acyl sn glycero 3 phosphoglycerol n C161 transporter via facilitated diffusion periplasm | 2 Acyl sn glycero 3 phosphoglycerol n C161 [periplasm] => 2 Acyl sn glycero 3 phosphoglycerol n C161 [cytosol] | several | - | lplT [b2835] | -
2AGPG180tipp: 2 Acyl sn glycero 3 phosphoglycerol n C180 transporter via facilitated diffusion periplasm | 2 Acyl sn glycero 3 phosphoglycerol n C180 [periplasm] => 2 Acyl sn glycero 3 phosphoglycerol n C180 [cytosol] | several | - | lplT [b2835] | -
2AGPG181tipp: 2 Acyl sn glycero 3 phosphoglycerol n C181 transporter via facilitated diffusion periplasm | 2 Acyl sn glycero 3 phosphoglycerol n C181 [periplasm] => 2 Acyl sn glycero 3 phosphoglycerol n C181 [cytosol] | several | - | lplT [b2835] | -
5DGLCNt2rpp: 5 Dehydro D gluconate transport via proton symport reversible periplasm | 5 Dehydro D gluconate [periplasm] + H [periplasm] <=> 5 Dehydro D gluconate [cytosol] + H [cytosol] | several | - | idnT [b4265] | -
ACACt2pp: acetoacetate transport via proton symport periplasm | Acetoacetate [periplasm] + H [periplasm] <=> Acetoacetate [cytosol] + H [cytosol] | several | - | atoE [b2223] | -
ACALDtpp: acetaldehyde reversible transport periplasm | Acetaldehyde [periplasm] <=> Acetaldehyde [cytosol] | several | - | none (spontaneous) | -
ACGAptspp: N Acetyl D glucosamine transport via PEPPyr PTS periplasm | Phosphoenolpyruvate [cytosol] + N Acetyl D glucosamine [periplasm] => N Acetyl D glucosamine 6 phosphate [cytosol] + Pyruvate [cytosol] | several | - | (crr [b2417] and ptsG [b1101] and ptsH [b2415] and ptsI [b2416]) or (nagE [b0679] and ptsH [b2415] and ptsI [b2416]) | -
PYRt2rpp: pyruvate reversible transport via proton symport periplasm | H [periplasm] + Pyruvate [periplasm] <=> H [cytosol] + Pyruvate [cytosol] | several | - | - | -
ACMANAptspp: N acetyl D mannosamine transport via PTS periplasm | Phosphoenolpyruvate [cytosol] + N Acetyl D mannosamine [periplasm] => N Acetyl D mannosamine 6 phosphate [cytosol] + Pyruvate [cytosol] | several | - | manX [b1817] and manY [b1818] and manZ [b1819] and ptsH [b2415] and ptsI [b2416] | -
ACMUMptspp: N acetylmuramate transport via PEPPyr PTS periplasm | Phosphoenolpyruvate [cytosol] + N Acetylmuramate [periplasm] => N acetylmuramate 6 phosphate [cytosol] + Pyruvate [cytosol] | several | - | crr [b2417] and murP [b2429] and ptsH [b2415] and ptsI [b2416] | -
ACNAMt2pp: N acetylneuraminate proton symport periplasm | N Acetylneuraminate [periplasm] + H [periplasm] => N Acetylneuraminate [cytosol] + H [cytosol] | several | - | nanT [b3224] | -
ACSERtpp: O Acetyl L serine export via facilitated transport | O Acetyl L serine [cytosol] => O Acetyl L serine [periplasm] | several | - | eamB [b2578] or eamA [b1533] | -
ACt2rpp: acetate reversible transport via proton symport periplasm | Acetate [periplasm] + H [periplasm] <=> Acetate [cytosol] + H [cytosol] | several | - | - | -
ACt4pp: NaAcetate symport periplasm | Acetate [periplasm] + Sodium [periplasm] => Acetate [cytosol] + Sodium [cytosol] | several | - | actP [b4067] | -
ADEt2rpp: adenine transport via proton symport reversible periplasm | Adenine [periplasm] + H [periplasm] <=> Adenine [cytosol] + H [cytosol] | several | - | xanP [b3654] | -
ADNt2pp: adenosine transport in via proton symport periplasm | Adenosine [periplasm] + H [periplasm] => Adenosine [cytosol] + H [cytosol] | several | - | nupG [b2964] or nupC [b2393] | -
ADNt2rpp: adenosine transport in via proton symport reversible periplasm | Adenosine [periplasm] + H [periplasm] <=> Adenosine [cytosol] + H [cytosol] | several | - | xapB [b2406] | -
ADOCBLabcpp: Adenosylcobalamin transport via ABC system periplasm | ATP [cytosol] + H2O [cytosol] + Adenosylcobalamin [periplasm] => Adenosylcobalamin [cytosol] + ADP [cytosol] + H [cytosol] + Phosphate [cytosol] | several | - | btuC [b1711] and btuD [b1709] and btuF [b0158] | -
AKGt2rpp: 2 oxoglutarate reversible transport via symport periplasm | 2 Oxoglutarate [periplasm] + H [periplasm] <=> 2 Oxoglutarate [cytosol] + H [cytosol] | several | - | kgtP [b2587] | -
ALAALAabcpp: D alanyl D alanine DalaDala transport via ABC system periplasm | ATP [cytosol] + H2O [cytosol] + D Alanyl D alanine [periplasm] => ADP [cytosol] + D Alanyl D alanine [cytosol] + H [cytosol] + Phosphate [cytosol] | several | - | (ddpA [b1487] and ddpB [b1486] and ddpC [b1485] and ddpD [b1484] and ddpF [b1483]) or (dppA [b3544] and dppB [b3543] and dppC [b3542] and dppD [b3541] and dppF [b3540]) | -
ALAabcpp: L alanine transport via ABC system periplasm | ATP [cytosol] + H2O [cytosol] + L Alanine [periplasm] => ADP [cytosol] + L Alanine [cytosol] + H [cytosol] + Phosphate [cytosol] | several | - | livF [b3454] and livG [b3455] and livH [b3457] and livJ [b3460] and livM [b3456] | -
ALAt2pp: L alanine transport in via proton symport periplasm | L Alanine [periplasm] + H [periplasm] => L Alanine [cytosol] + H [cytosol] | several | - | cycA [b4208] | -
ALAt4pp: L alanine transport in via sodium symport periplasm | L Alanine [periplasm] + Sodium [periplasm] => L Alanine [cytosol] + Sodium [cytosol] | several | - | yaaJ [b0007] | -
ALLTNt2rpp: allantoin transport in via proton symport periplasm | Allantoin [periplasm] + H [periplasm] <=> Allantoin [cytosol] + H [cytosol] | several | - | allW [b0511] | -
ALLabcpp: D allose transport via ABC system periplasm | ATP [cytosol] + H2O [cytosol] + D Allose [periplasm] => ADP [cytosol] + D Allose [cytosol] + H [cytosol] + Phosphate [cytosol] | several | - | alsA [b4087] and alsB [b4088] and alsC [b4086] | -
ARBTNabcpp: aerobactin transport via ABC system periplasm | ATP [cytosol] + H2O [cytosol] + Aerobactin [periplasm] => ADP [cytosol] + Aerobactin [cytosol] + H [cytosol] + Phosphate [cytosol] | several | - | fhuB [b0153] and fhuC [b0151] and fhuD [b0152] | -
ASCBptspp: L ascorbate transport via PEPPyr PTS periplasm | Phosphoenolpyruvate [cytosol] + L Ascorbate [periplasm] => L ascorbate 6 phosphate [cytosol] + Pyruvate [cytosol] | several | - | ptsH [b2415] and ptsI [b2416] and ulaC [b4195] and ulaB [b4194] and ulaA [b4193] | -
ASNabcpp: L asparagine transport via ABC system periplasm | ATP [cytosol] + H2O [cytosol] + L Asparagine [periplasm] => ADP [cytosol] + L Asparagine [cytosol] + H [cytosol] + Phosphate [cytosol] | several | - | - | -
ASNt2rpp: L asparagine reversible transport via proton symport periplasm | L Asparagine [periplasm] + H [periplasm] <=> L Asparagine [cytosol] + H [cytosol] | several | - | ansP [b1453] | -
ASO3t8pp: arsenite efflux via ATP hydrolysis periplasm | arsenite [cytosol] + ATP [cytosol] + H2O [cytosol] => ADP [cytosol] + H [cytosol] + Phosphate [cytosol] + arsenite [periplasm] | several | 3.6.3.16 | arsB [b3502] | -
ASPabcpp: L aspartate transport via ABC system periplasm | ATP [cytosol] + H2O [cytosol] + L Aspartate [periplasm] => ADP [cytosol] + L Aspartate [cytosol] + H [cytosol] + Phosphate [cytosol] | several | 3.6.3.21 | gltI [b0655] and gltJ [b0654] and gltK [b0653] and gltL [b0652] | -
ASPt2_2pp: Aspartate transport via proton symport 2 H periplasm | L Aspartate [periplasm] + 2 H [periplasm] => L Aspartate [cytosol] + 2 H [cytosol] | several | - | dctA [b3528] | -
ASPt2_3pp: L asparate transport via proton symport 3 H periplasm | L Aspartate [periplasm] + 3 H [periplasm] => L Aspartate [cytosol] + 3 H [cytosol] | several | - | dcuA [b4138] or dcuB [b4123] | -
ASPt2pp: L aspartate transport in via proton symport periplasm | L Aspartate [periplasm] + H [periplasm] => L Aspartate [cytosol] + H [cytosol] | several | - | gltP [b4077] | -
BALAt2pp: beta alanine transport in via proton symport periplasm | beta Alanine [periplasm] + H [periplasm] => beta Alanine [cytosol] + H [cytosol] | several | - | cycA [b4208] | -
BUTSO3abcpp: butanesulfonate transport via ABC system periplasm | ATP [cytosol] + H2O [cytosol] + butanesulfonate [periplasm] => ADP [cytosol] + butanesulfonate [cytosol] + H [cytosol] + Phosphate [cytosol] | several | - | (ssuA [b0936] and ssuB [b0933] and ssuC [b0934]) or (tauA [b0365] and tauB [b0366] and tauC [b0367]) | -
BUTt2rpp: Butyrate transport via proton symport reversible periplasm | Butyrate n C40 [periplasm] + H [periplasm] <=> Butyrate n C40 [cytosol] + H [cytosol] | several | - | atoE [b2223] | -
CBIuabcpp: Cobinamide transport via ABC system uptake periplasm | ATP [cytosol] + H2O [cytosol] + Cobinamide [periplasm] => ADP [cytosol] + Cobinamide [cytosol] + H [cytosol] + Phosphate [cytosol] | several | 3.6.3.33 | btuC [b1711] and btuD [b1709] and btuF [b0158] | -
CBL1abcpp: Cob 1 alamin transport via ABC system periplasm | ATP [cytosol] + H2O [cytosol] + Cob I alamin [periplasm] => ADP [cytosol] + Cob I alamin [cytosol] + H [cytosol] + Phosphate [cytosol] | several | 3.6.3.33 | btuC [b1711] and btuD [b1709] and btuF [b0158] | -
CGLYabcpp: L Cysteinylglycine Cys Gly transport via ABC system periplasm | ATP [cytosol] + H2O [cytosol] + Cys Gly [periplasm] => ADP [cytosol] + Cys Gly [cytosol] + H [cytosol] + Phosphate [cytosol] | several | - | dppA [b3544] and dppB [b3543] and dppC [b3542] and dppD [b3541] and dppF [b3540] | -
CHLabcpp: choline transport via ABC system periplasm | ATP [cytosol] + H2O [cytosol] + Choline [periplasm] => ADP [cytosol] + Choline [cytosol] + H [cytosol] + Phosphate [cytosol] | several | - | yehW [b2128] and yehX [b2129] and yehY [b2130] and osmF [b2131] | -
CHLt2pp: choline transport via proton symport periplasm | Choline [periplasm] + H [periplasm] => Choline [cytosol] + H [cytosol] | several | - | betT [b0314] or yeaV [b1801] | -
CO2tpp: CO2 transporter via diffusion periplasm | CO2 [periplasm] <=> CO2 [cytosol] | several | - | none (spontaneous) | -
CPGNabcpp: coprogen transport via ABC system periplasm | ATP [cytosol] + H2O [cytosol] + coprogen [periplasm] => ADP [cytosol] + coprogen [cytosol] + H [cytosol] + Phosphate [cytosol] | several | - | fhuB [b0153] and fhuC [b0151] and fhuD [b0152] | -
CRNabcpp: L carnitine transport via ABC system periplasm | ATP [cytosol] + H2O [cytosol] + L Carnitine [periplasm] => ADP [cytosol] + L Carnitine [cytosol] + H [cytosol] + Phosphate [cytosol] | several | - | proV [b2677] and proW [b2678] and proX [b2679] | -
CRNt2rpp: L carnitine outward transport H antiport | L Carnitine [periplasm] + H [periplasm] <=> L Carnitine [cytosol] + H [cytosol] | several | - | proP [b4111] | -
CRNt7pp: Carnitinebutyrobetaine antiporter periplasm | gamma butyrobetaine [cytosol] + L Carnitine [periplasm] => L Carnitine [cytosol] + gamma butyrobetaine [periplasm] | several | - | caiT [b0040] | -
CSNt2pp: cytosine transport in via proton symport periplasm | Cytosine [periplasm] + H [periplasm] => Cytosine [cytosol] + H [cytosol] | several | - | codB [b0336] | -
CTBTabcpp: crotonobetaine transport via ABC system periplasm | ATP [cytosol] + H2O [cytosol] + crotonobetaine [periplasm] => ADP [cytosol] + crotonobetaine [cytosol] + H [cytosol] + Phosphate [cytosol] | several | - | proV [b2677] and proW [b2678] and proX [b2679] | -
CTBTt2rpp: cronobetaine outward transport H antiport | crotonobetaine [periplasm] + H [periplasm] <=> crotonobetaine [cytosol] + H [cytosol] | several | - | proP [b4111] | -
CYNTt2pp: Cyanate transport via proton symport periplasm | Cyanate CNO [periplasm] + H [periplasm] => Cyanate CNO [cytosol] + H [cytosol] | several | - | cynX [b0341] | -
CYSDabcpp: D cysteine uptake via ABC system periplasm | ATP [cytosol] + H2O [cytosol] + D Cysteine [periplasm] => ADP [cytosol] + D Cysteine [cytosol] + H [cytosol] + Phosphate [cytosol] | several | - | - | -
CYTDt2pp: cytidine transport in via proton symport periplasm | Cytidine [periplasm] + H [periplasm] => Cytidine [cytosol] + H [cytosol] | several | - | nupG [b2964] or nupC [b2393] | -
CYTDt2rpp: cytidine transport in via proton symport reversible periplasm | Cytidine [periplasm] + H [periplasm] <=> Cytidine [cytosol] + H [cytosol] | several | - | xapB [b2406] | -
DADNt2pp: deoxyadenosine transport in via proton symport periplasm | Deoxyadenosine [periplasm] + H [periplasm] => Deoxyadenosine [cytosol] + H [cytosol] | several | - | nupC [b2393] or nupG [b2964] | -
DALAt2pp: D alanine transport in via proton symport periplasm | D Alanine [periplasm] + H [periplasm] => D Alanine [cytosol] + H [cytosol] | several | - | cycA [b4208] | -
DAPabcpp: M diaminopimelic acid ABC transport periplasm | ATP [cytosol] + H2O [cytosol] + meso 2 6 Diaminoheptanedioate [periplasm] => meso 2 6 Diaminoheptanedioate [cytosol] + ADP [cytosol] + H [cytosol] + Phosphate [cytosol] | several | - | - | -
DCYTt2pp: deoxycytidine transport in via proton symport periplasm | Deoxycytidine [periplasm] + H [periplasm] => Deoxycytidine [cytosol] + H [cytosol] | several | - | nupG [b2964] or nupC [b2393] | -
DDGLCNt2rpp: 2 dehydro 3 deoxy D gluconate transport via proton symport reversible periplasm | 2 Dehydro 3 deoxy D gluconate [periplasm] + H [periplasm] <=> 2 Dehydro 3 deoxy D gluconate [cytosol] + H [cytosol] | several | - | kdgT [b3909] | -
DGSNt2pp: deoxyguanosine transport in via proton symport periplasm | Deoxyguanosine [periplasm] + H [periplasm] => Deoxyguanosine [cytosol] + H [cytosol] | several | - | nupG [b2964] | -
DHAtpp: Dihydroxyacetone transport via facilitated diffusion periplasm | Dihydroxyacetone [periplasm] <=> Dihydroxyacetone [cytosol] | several | - | - | -
DINSt2pp: deoxyinosine transport in via proton symport periplasm | Deoxyinosine [periplasm] + H [periplasm] => Deoxyinosine [cytosol] + H [cytosol] | several | - | nupG [b2964] | -
DSERt2pp: D serine transport in via proton symport periplasm | H [periplasm] + D Serine [periplasm] => H [cytosol] + D Serine [cytosol] | several | - | cycA [b4208] | -
DURIt2pp: deoxyuridine transport in via proton symport periplasm | Deoxyuridine [periplasm] + H [periplasm] => Deoxyuridine [cytosol] + H [cytosol] | several | - | nupC [b2393] or nupG [b2964] | -
D_LACt2pp: D lactate transport via proton symport periplasm | H [periplasm] + D Lactate [periplasm] <=> H [cytosol] + D Lactate [cytosol] | several | - | lldP [b3603] or glcA [b2975] | -
ETHAt2pp: ethanolamine transport in via proton symport | Ethanolamine [periplasm] + H [periplasm] => Ethanolamine [cytosol] + H [cytosol] | several | - | - | -
ETHSO3abcpp: ethanesulfonate transport via ABC system periplasm | ATP [cytosol] + H2O [cytosol] + ethanesulfonate [periplasm] => ADP [cytosol] + ethanesulfonate [cytosol] + H [cytosol] + Phosphate [cytosol] | several | - | ssuA [b0936] and ssuB [b0933] and ssuC [b0934] | -
ETOHt2rpp: ethanol reversible transport via proton symport periplasm | Ethanol [periplasm] + H [periplasm] <=> Ethanol [cytosol] + H [cytosol] | several | - | - | -
F6Pt6_2pp: Fructose 6 phosphate transport via phosphate antiport periplasm | 2 Phosphate [cytosol] + D Fructose 6 phosphate [periplasm] => D Fructose 6 phosphate [cytosol] + 2 Phosphate [periplasm] | several | - | uhpT [b3666] | -
FALDtpp: formaldehyde transport via diffusion periplasm | Formaldehyde [periplasm] <=> Formaldehyde [cytosol] | several | - | none (spontaneous) | -
FEENTERtpp: enterochelin transport secretion | Enterochelin [cytosol] + H [periplasm] => H [cytosol] + Enterochelin [periplasm] | several | - | entS [b0591] | -
FRULYSt2pp: Fructoselysine transport via proton symport periplasm | fructoselysine [periplasm] + H [periplasm] => fructoselysine [cytosol] + H [cytosol] | several | - | frlA [b3370] | -
FRUURt2rpp: D fructuronate transport via proton symport reversible periplasm | D Fructuronate [periplasm] + H [periplasm] <=> D Fructuronate [cytosol] + H [cytosol] | several | - | gntP [b4321] | -
FRUpts2pp: Fructose transport via PEPPyr PTS f6p generating periplasm | Phosphoenolpyruvate [cytosol] + D Fructose [periplasm] => D Fructose 6 phosphate [cytosol] + Pyruvate [cytosol] | several | - | manX [b1817] and manY [b1818] and manZ [b1819] and ptsH [b2415] and ptsI [b2416] | -
FRUptspp: D fructose transport via PEPPyr PTS periplasm | Phosphoenolpyruvate [cytosol] + D Fructose [periplasm] => D Fructose 1 phosphate [cytosol] + Pyruvate [cytosol] | several | - | fruA [b2167] and fruB [b2169] and ptsH [b2415] and ptsI [b2416] | -
FUCtpp: L fucose transport via proton symport periplasm | L Fucose [periplasm] + H [periplasm] <=> L Fucose [cytosol] + H [cytosol] | several | - | fucP [b2801] | -
FUMt2_2pp: Fumarate transport via proton symport 2 H periplasm | Fumarate [periplasm] + 2 H [periplasm] => Fumarate [cytosol] + 2 H [cytosol] | several | - | dctA [b3528] | -
SUCFUMtpp: succinatefumarate antiporter periplasm | Succinate [cytosol] + Fumarate [periplasm] <=> Fumarate [cytosol] + Succinate [periplasm] | several | - | dcuB [b4123] or dcuC [b0621] or dcuA [b4138] | -
SUCCt2_2pp: succinate transport via proton symport 2 H periplasm | 2 H [periplasm] + Succinate [periplasm] => 2 H [cytosol] + Succinate [cytosol] | several | - | dctA [b3528] | -
CITt7pp: Citrate transport via succinate antiport periplasm | Succinate [cytosol] + Citrate [periplasm] => Citrate [cytosol] + Succinate [periplasm] | several | - | citT [b0612] | -
SUCCt2_3pp: Succintate transport via proton symport 3 H periplasm | 3 H [periplasm] + Succinate [periplasm] => 3 H [cytosol] + Succinate [cytosol] | several | - | dcuB [b4123] or dcuA [b4138] | -
SUCCt3pp: succinate transport out via proton antiport periplasm | Succinate [cytosol] + H [periplasm] => H [cytosol] + Succinate [periplasm] | several | - | - | -
TARTRt7pp: Tartratesuccinate antiporter periplasm | Succinate [cytosol] + L tartrate [periplasm] <=> L tartrate [cytosol] + Succinate [periplasm] | several | - | ttdT [b3063] | -
FUMt2_3pp: Fumarate transport via proton symport 3 H periplasm | Fumarate [periplasm] + 3 H [periplasm] => Fumarate [cytosol] + 3 H [cytosol] | several | - | dcuA [b4138] or dcuB [b4123] or dcuC [b0621] | -
G3PCabcpp: sn glycerol 3 phosphocholine transport via ABC system periplasm | ATP [cytosol] + H2O [cytosol] + sn Glycero 3 phosphocholine [periplasm] => ADP [cytosol] + sn Glycero 3 phosphocholine [cytosol] + H [cytosol] + Phosphate [cytosol] | several | - | ugpA [b3452] and ugpB [b3453] and ugpC [b3450] and ugpE [b3451] | -
G3PEabcpp: sn glycerol 3 phosphoethanolamine transport via ABC system periplasm | ATP [cytosol] + H2O [cytosol] + sn Glycero 3 phosphoethanolamine [periplasm] => ADP [cytosol] + sn Glycero 3 phosphoethanolamine [cytosol] + H [cytosol] + Phosphate [cytosol] | several | - | ugpA [b3452] and ugpB [b3453] and ugpC [b3450] and ugpE [b3451] | -
G3PGabcpp: sn glycerol 3 phosphoglycerol transport via ABC system periplasm | ATP [cytosol] + H2O [cytosol] + Glycerophosphoglycerol [periplasm] => ADP [cytosol] + Glycerophosphoglycerol [cytosol] + H [cytosol] + Phosphate [cytosol] | several | - | ugpA [b3452] and ugpB [b3453] and ugpC [b3450] and ugpE [b3451] | -
G3PIabcpp: sn glycerol 3 phosphoethanolamine transport via ABC system periplasm | ATP [cytosol] + H2O [cytosol] + sn Glycero 3 phospho 1 inositol [periplasm] => ADP [cytosol] + sn Glycero 3 phospho 1 inositol [cytosol] + H [cytosol] + Phosphate [cytosol] | several | - | ugpA [b3452] and ugpB [b3453] and ugpC [b3450] and ugpE [b3451] | -
G3PSabcpp: sn glycerol 3 phosphoserine transport via ABC system periplasm | ATP [cytosol] + H2O [cytosol] + Glycerophosphoserine [periplasm] => ADP [cytosol] + Glycerophosphoserine [cytosol] + H [cytosol] + Phosphate [cytosol] | several | - | ugpA [b3452] and ugpB [b3453] and ugpC [b3450] and ugpE [b3451] | -
G6Pt6_2pp: Glucose 6 phosphate transport via phosphate antiport periplasm | 2 Phosphate [cytosol] + D Glucose 6 phosphate [periplasm] => D Glucose 6 phosphate [cytosol] + 2 Phosphate [periplasm] | several | - | uhpT [b3666] | -
GALCTNLt2pp: L galactonate transport via proton symport periplasm | L Galactonate [periplasm] + H [periplasm] => L Galactonate [cytosol] + H [cytosol] | several | - | lgoT [b4356] | -
GALCTNt2pp: D galactonate transport via proton symport periplasm | D Galactonate [periplasm] + H [periplasm] => D Galactonate [cytosol] + H [cytosol] | several | - | dgoT [b3691] | -
GALCTt2rpp: D galactarte transport via proton symport reversible periplasm | D Galactarate [periplasm] + H [periplasm] <=> D Galactarate [cytosol] + H [cytosol] | several | - | garP [b3127] or gudP [b2789] | -
GALTptspp: Galactitol transport via PEPPyr PTS periplasm | Phosphoenolpyruvate [cytosol] + Galactitol [periplasm] => Galactitol 1 phosphate [cytosol] + Pyruvate [cytosol] | several | - | gatA [b2094] and gatB [b2093] and gatC [b2092] and ptsH [b2415] and ptsI [b2416] | -
GALURt2rpp: D galacturonate transport via proton symport reversible periplasm | D Galacturonate [periplasm] + H [periplasm] <=> D Galacturonate [cytosol] + H [cytosol] | several | - | exuT [b3093] | -
GALabcpp: D galactose transport via ABC system periplasm | ATP [cytosol] + H2O [cytosol] + D Galactose [periplasm] => ADP [cytosol] + D Galactose [cytosol] + H [cytosol] + Phosphate [cytosol] | several | 3.6.3.17 | mglA [b2149] and mglB [b2150] and mglC [b2148] | -
GALt2pp: D galactose transport in via proton symport periplasm | D Galactose [periplasm] + H [periplasm] => D Galactose [cytosol] + H [cytosol] | several | - | galP [b2943] | -
GAM6Pt6_2pp: D Glucosamine 6 phosphate transport via phosphate antiport periplasm | 2 Phosphate [cytosol] + D Glucosamine 6 phosphate [periplasm] => D Glucosamine 6 phosphate [cytosol] + 2 Phosphate [periplasm] | several | - | uhpT [b3666] | -
GAMptspp: D glucosamine transport via PEPPyr PTS periplasm | Phosphoenolpyruvate [cytosol] + D Glucosamine [periplasm] => D Glucosamine 6 phosphate [cytosol] + Pyruvate [cytosol] | several | - | manX [b1817] and manY [b1818] and manZ [b1819] and ptsH [b2415] and ptsI [b2416] | -
GLCNt2rpp: D gluconate transport via proton symport reversible periplasm | D Gluconate [periplasm] + H [periplasm] <=> D Gluconate [cytosol] + H [cytosol] | several | - | gntP [b4321] or gntU [b4476] or gntT [b3415] or idnT [b4265] | -
GLCRt2rpp: D glucarate transport via proton symport reversible periplasm | D Glucarate [periplasm] + H [periplasm] <=> D Glucarate [cytosol] + H [cytosol] | several | - | garP [b3127] or gudP [b2789] | -
GLCURt2rpp: D glucuronate transport via proton symport reversible periplasm | D Glucuronate [periplasm] + H [periplasm] <=> D Glucuronate [cytosol] + H [cytosol] | several | - | kdgT [b3909] or exuT [b3093] | -
GLCabcpp: D glucose transport via ABC system periplasm | ATP [cytosol] + H2O [cytosol] + D Glucose [periplasm] => ADP [cytosol] + D Glucose [cytosol] + H [cytosol] + Phosphate [cytosol] | several | 3.6.3.17 | mglA [b2149] and mglB [b2150] and mglC [b2148] | -
GLCptspp: D glucose transport via PEPPyr PTS periplasm | Phosphoenolpyruvate [cytosol] + D Glucose [periplasm] => D Glucose 6 phosphate [cytosol] + Pyruvate [cytosol] | several | - | (crr [b2417] and ptsG [b1101] and ptsH [b2415] and ptsI [b2416]) or (manX [b1817] and manY [b1818] and manZ [b1819] and ptsH [b2415] and ptsI [b2416]) or (crr [b2417] and malX [b1621] and ptsH [b2415] and ptsI [b2416]) | -
GLCt2pp: D glucose transport in via proton symport periplasm | D Glucose [periplasm] + H [periplasm] => D Glucose [cytosol] + H [cytosol] | several | - | galP [b2943] | -
GLNabcpp: L glutamine transport via ABC system periplasm | ATP [cytosol] + H2O [cytosol] + L Glutamine [periplasm] => ADP [cytosol] + L Glutamine [cytosol] + H [cytosol] + Phosphate [cytosol] | several | 3.6.3.21 | glnH [b0811] and glnP [b0810] and glnQ [b0809] | -
GLUabcpp: L glutamate transport via ABC system periplasm | ATP [cytosol] + H2O [cytosol] + L Glutamate [periplasm] => ADP [cytosol] + L Glutamate [cytosol] + H [cytosol] + Phosphate [cytosol] | several | 3.6.3.21 | gltI [b0655] and gltJ [b0654] and gltK [b0653] and gltL [b0652] | -
GLUABUTt7pp: 4 aminobutyrateglutamate antiport periplasm | 4 Aminobutanoate [cytosol] + L Glutamate [periplasm] <=> L Glutamate [cytosol] + 4 Aminobutanoate [periplasm] | several | - | gadC [b1492] | -
ABUTt2pp: 4 aminobutyrate transport in via proton symport periplasm | 4 Aminobutanoate [periplasm] + H [periplasm] => 4 Aminobutanoate [cytosol] + H [cytosol] | several | - | gabP [b2663] | -
GLUt2rpp: L glutamate transport via proton symport reversible periplasm | L Glutamate [periplasm] + H [periplasm] <=> L Glutamate [cytosol] + H [cytosol] | several | - | gltP [b4077] | -
GLUt4pp: Naglutamate symport periplasm | L Glutamate [periplasm] + Sodium [periplasm] => L Glutamate [cytosol] + Sodium [cytosol] | several | - | gltS [b3653] | -
GLYALDtpp: Glyceraldehyde facilitated diffusion periplasm | D Glyceraldehyde [periplasm] <=> D Glyceraldehyde [cytosol] | several | - | glpF [b3927] | -
GLYBabcpp: Glycine betaine transport via ABC system periplasm | ATP [cytosol] + H2O [cytosol] + Glycine betaine [periplasm] => ADP [cytosol] + Glycine betaine [cytosol] + H [cytosol] + Phosphate [cytosol] | several | - | yehW [b2128] and yehX [b2129] and yehY [b2130] and osmF [b2131] | -
GLYBt2pp: Glycine betaine transport via proton symport periplasm | Glycine betaine [periplasm] + H [periplasm] => Glycine betaine [cytosol] + H [cytosol] | several | - | yeaV [b1801] | -
GLYC3Pabcpp: sn Glycerol 3 phosphate transport via ABC system periplasm | ATP [cytosol] + H2O [cytosol] + Glycerol 3 phosphate [periplasm] => ADP [cytosol] + Glycerol 3 phosphate [cytosol] + H [cytosol] + Phosphate [cytosol] | several | 3.6.3.20 | ugpA [b3452] and ugpB [b3453] and ugpC [b3450] and ugpE [b3451] | -
GLYC3Pt6pp: Glycerol 3 phosphate phosphate antiporter periplasm | Phosphate [cytosol] + Glycerol 3 phosphate [periplasm] => Glycerol 3 phosphate [cytosol] + Phosphate [periplasm] | several | - | glpT [b2240] | -
GLYCAt2rpp: D glycerate transport via proton symport reversible periplasm | R Glycerate [periplasm] + H [periplasm] <=> R Glycerate [cytosol] + H [cytosol] | several | - | garP [b3127] or gudP [b2789] | -
GLYCLTt2rpp: glycolate transport via proton symport reversible periplasm | Glycolate [periplasm] + H [periplasm] <=> Glycolate [cytosol] + H [cytosol] | several | - | lldP [b3603] or glcA [b2975] | -
GLYCLTt4pp: glycolate transport via sodium symport periplasm | Glycolate [periplasm] + Sodium [periplasm] => Glycolate [cytosol] + Sodium [cytosol] | several | - | actP [b4067] | -
GLYCtpp: glycerol transport via channel periplasm | Glycerol [cytosol] <=> Glycerol [periplasm] | several | - | glpF [b3927] (can also be spontaneous) | -
GLYt2pp: glycine transport in via proton symport periplasm | Glycine [periplasm] + H [periplasm] => Glycine [cytosol] + H [cytosol] | several | - | cycA [b4208] or yeaV [b1801] | -
GLYt4pp: glycine transport in via sodium symport periplasm | Glycine [periplasm] + Sodium [periplasm] => Glycine [cytosol] + Sodium [cytosol] | several | - | yaaJ [b0007] | -
GSNt2pp: guanosine transport in via proton symport periplasm | Guanosine [periplasm] + H [periplasm] => Guanosine [cytosol] + H [cytosol] | several | - | nupG [b2964] | -
GUAt2pp: guanine transport in via proton symport periplasm | Guanine [periplasm] + H [periplasm] => Guanine [cytosol] + H [cytosol] | several | - | xanP [b3654] | -
GUAtpp: Guanine transport via diffusion periplasm | Guanine [periplasm] <=> Guanine [cytosol] | several | - | - | -
H2Otpp: H2O transport via diffusion periplasm | H2O [periplasm] <=> H2O [cytosol] | several | - | aqpZ [b0875] (can also be spontaneous) | -
H2St1pp: h2s transport periplasm | Hydrogen sulfide [cytosol] => Hydrogen sulfide [periplasm] | several | - | none (spontaneous) | -
H2tpp: hydrogen transport diffusion periplasm | H2 [periplasm] <=> H2 [cytosol] | several | - | none (spontaneous) | -
HCINNMt2rpp: 3 hydroxycinnamic acid transport via proton symport reversible periplasm | 3 hydroxycinnamic acid [periplasm] + H [periplasm] <=> 3 hydroxycinnamic acid [cytosol] + H [cytosol] | several | - | mhpT [b0353] | -
HEXt2rpp: hexanoate transport via proton symport reversible periplasm | H [periplasm] + Hexanoate n C60 [periplasm] <=> H [cytosol] + Hexanoate n C60 [cytosol] | several | - | atoE [b2223] | -
HISabcpp: L histidine transport via ABC system periplasm | ATP [cytosol] + H2O [cytosol] + L Histidine [periplasm] => ADP [cytosol] + H [cytosol] + L Histidine [cytosol] + Phosphate [cytosol] | several | 3.6.3.21 | hisJ [b2309] and hisM [b2307] and hisP [b2306] and hisQ [b2308] | -